AGORA2 Escherichia coli KTE166: Propanoate metabolism
Organism: Escherichia coli KTE166
17 reactions and 34 genes.

1. 2-Hydroxybutyrate:NAD+ Oxidoreductase (2HBO), EC 1.1.1.27
   2-Hydroxybutyrate + Nicotinamide adenine dinucleotide ⇌ 2-Oxobutanoate + proton + Nicotinamide adenine dinucleotide - reduced  (cytosol)
   Genes: WKI_RS04030

2. 2-Oxobutanoate formate lyase (OBTFL), EC 2.3.1.54
   2-Oxobutanoate + Coenzyme A → Formate + Propanoyl-CoA  (cytosol)
   Genes: (WKI_RS02345 or WKI_RS17455 or WKI_RS06575 or WKI_RS24930 or WKI_RS17860) or WKI_RS06575

3. 2-Methylcitrate Synthase (MCITS), EC 2.3.3.5
   Water + Oxaloacetate + Propanoyl-CoA → 2-methylcitrate(3-) + Coenzyme A + proton  (cytosol)
   Genes: (WP_001285909.1 or WKI_RS20365) or WKI_RS02055

4. 2-methylcitrate dehydratase (MCITD), EC 4.2.1.79
   2-methylcitrate(3-) → (Z)-but-2-ene-1,2,3-tricarboxylate + Water  (cytosol)
   Genes: WP_001275861.1 or WKI_RS20360

5. 2-methylisocitrate dehydratase (MICITD), EC 4.2.1.99
   (Z)-but-2-ene-1,2,3-tricarboxylate + Water → (2S,3R)-3-hydroxybutane-1,2,3-tricarboxylate  (cytosol)

6. methylisocitrate lyase (MCITL2), EC 4.1.3.30
   (2S,3R)-3-hydroxybutane-1,2,3-tricarboxylate ⇌ Pyruvate + Succinate  (cytosol)
   Genes: WP_000052202.1 or WKI_RS20370

7. Malonyl CoA pyruvate carboxytransferase (MALCOAPYRCT)
   Malonyl-CoA + Pyruvate ⇌ Acetyl-CoA + Oxaloacetate  (cytosol)
   Genes: WKI_RS00815

8. S 2 Methyl 3 oxopropanoyl CoA pyruvate carboxyltransferase (PYRCT)
   (S)-methylmalonyl-CoA(5-) + Pyruvate ⇌ Oxaloacetate + Propanoyl-CoA  (cytosol)
   Genes: WKI_RS00815

9. Propanoyl-CoA:acetyl-CoA C-acyltransferase (PPCOACAT)
   choloyl-CoA(4-) + Propanoyl-CoA ⇌ 3alpha,7alpha,12alpha-trihydroxy-24-oxo-5beta-cholestan-26-oyl-CoA(4-) + Coenzyme A  (cytosol)
   Genes: WKI_RS20320 or WP_001361018.1

10. Phosphate acetyltransferase (PTA2), EC 2.3.1.8
   hydrogenphosphate + Propanoyl-CoA → Coenzyme A + Propanoyl phosphate  (cytosol)
   Genes: WKI_RS10530 or WP_000582978.1 or WP_000086722.1

11. Propionate kinase (PPAKr), EC 2.7.2.1
   ADP + Propanoyl phosphate ⇌ ATP + Propionate  (cytosol)
   Genes: (WKI_RS10535 or WP_000095707.1 or WKI_RS06570) or WKI_RS06570 or WKI_RS06570

12. Acetate Coenzyme A Ligase (ADP-Forming) (ACCOAL), EC 6.2.1.13
   ATP + Coenzyme A + Propionate → ADP + hydrogenphosphate + Propanoyl-CoA  (cytosol)
   Genes: WKI_RS20355 and (WP_000078239.1 or WKI_RS01730)

13. Acetyl Coenzyme A Synthase (Propionate) (ACS2), EC 6.2.1.17
   ATP + Coenzyme A + Propionate → AMP + Propanoyl-CoA + Diphosphate  (cytosol)
   Genes: WKI_RS20355

14. 3-Hydroxypropionate Dehydrogenase (3HPPD), EC 1.1.1.59
   3-hydroxypropionate + Nicotinamide adenine dinucleotide ⇌ proton + 3-oxopropanoate + Nicotinamide adenine dinucleotide - reduced  (cytosol)
   Genes: WKI_RS14225

15. 3-Oxopropanoate:NADP+ oxidoreductase (decarboxylating, CoA-acetylating) (MMSAD5)
   Coenzyme A + 3-oxopropanoate + Nicotinamide adenine dinucleotide phosphate ⇌ proton + Malonyl-CoA + Nicotinamide adenine dinucleotide phosphate - reduced  (cytosol)
   Genes: WKI_RS04915 or WP_001289162.1 or WP_000799956.1

16. Acetoacetyl Coenzyme A:Acetate Coa-Transferase (AACOAT), EC 6.2.1.16
   Acetoacetate + ATP + Coenzyme A → Acetoacetyl-CoA + AMP + Diphosphate  (cytosol)
   Genes: unknown gene and (WKI_RS07280 or WKI_RS12890 or WP_001295492.1)

17. Methylmalonyl-CoA mutase (MMM2r), EC 5.4.99.2
   Succinyl-CoA ⇌ (R)-methylmalonyl-CoA(5-)  (cytosol)
   Genes: WP_001774986.1 or WKI_RS07670